Cardiolipin Biosynthesis CL(10:0/12:0/i-14:0/i-16:0) (SMP0176832, PW178524)

Organism: Homo sapiens
Category: Metabolic

Description:
Cardiolipin (CL) is an important component of the inner mitochondrial membrane where it constitutes about 20% of the total lipid composition. It is essential for the optimal function of numerous enzymes that are involved in mitochondrial energy metabolism (Wikipedia). Cardiolipin biosynthesis occurs mainly in the mitochondria, but there also exists an alternative synthesis route for CDP-diacylglycerol that takes place in the endoplasmic reticulum. This second route may supplement this pathway. All membrane-localized enzymes are coloured dark green in the image. First, dihydroxyacetone phosphate (or glycerone phosphate) from glycolysis is used by the cytosolic enzyme glycerol-3-phosphate dehydrogenase [NAD(+)] to synthesize sn-glycerol 3-phosphate. Second, the mitochondrial outer membrane enzyme glycerol-3-phosphate acyltransferase esterifies an acyl-group to the sn-1 position of sn-glycerol 3-phosphate to form 1-acyl-sn-glycerol 3-phosphate (lysophosphatidic acid or LPA). Third, the enzyme 1-acyl-sn-glycerol-3-phosphate acyltransferase converts LPA into phosphatidic acid (PA or 1,2-diacyl-sn-glycerol 3-phosphate) by esterifying an acyl-group to the sn-2 position of the glycerol backbone. PA is then transferred to the inner mitochondrial membrane to continue cardiolipin synthesis. Fourth, magnesium-dependent phosphatidate cytidylyltransferase catalyzes the conversion of PA into CDP-diacylglycerol. Fifth, CDP-diacylglycerol--glycerol-3-phosphate 3-phosphatidyltransferase synthesizes phosphatidylglycerophosphate (PGP). Sixth, phosphatidylglycerophosphatase and protein-tyrosine phosphatase dephosphorylates PGP to form phosphatidylglycerol (PG). Last, cardiolipin synthase catalyzes the synthesis of cardiolipin by transferring a phosphatidyl group from a second CDP-diacylglycerol to PG. It requires a divalent metal cation cofactor.

Proteins:
Glycerol-3-phosphate dehydrogenase [NAD(+)], cytoplasmic (GPD1, P21695); 1-Acyl-sn-glycerol-3-phosphate acyltransferase epsilon (AGPAT5, Q9NUQ2); Phosphatidate cytidylyltransferase 2 (CDS2, O95674); CDP-diacylglycerol--glycerol-3-phosphate 3-phosphatidyltransferase, mitochondrial (PGS1, Q32NB8); Phosphatidylglycerophosphatase and protein-tyrosine phosphatase 1 (PTPMT1, Q8WUK0); Cardiolipin synthase (CRLS1, Q9UJA2); Glycerol-3-phosphate acyltransferase

Genes in the diagram:
GPAM

Metabolites:
CDP-DG(10:0/12:0); CDP-DG(i-14:0/i-16:0); Coenzyme A; Cytidine monophosphate; Cytidine triphosphate; Decanoyl-CoA; Dihydroxyacetone phosphate; Glycerol 3-phosphate; Hydrogen Ion; Lauroyl-CoA; LysoPA(10:0/0:0); NAD; NADH; PA(10:0/12:0); PG(16:0/16:0); PGP(10:0/12:0); Phosphate; Pyrophosphate; Water

Reactions among these elements:
1. Dihydroxyacetone phosphate + NADH => Glycerol 3-phosphate + NAD; catalyst: Glycerol-3-phosphate dehydrogenase [NAD(+)], cytoplasmic (GPD1)
2. Decanoyl-CoA + Glycerol 3-phosphate => Coenzyme A + LysoPA(10:0/0:0); catalyst: Glycerol-3-phosphate acyltransferase (GPAM), glycerol-3-phosphate acyltransferase
3. LysoPA(10:0/0:0) + Lauroyl-CoA => Coenzyme A + PA(10:0/12:0); catalyst: 1-Acyl-sn-glycerol-3-phosphate acyltransferase epsilon

References:
PMID 16678169, PMID 21173190, PMID 22409430, PMID 16460752, PMID 24549054, PMID 7772607, PMID 14702039, PMID 17974005